Lipopolysaccharide biosynthesis in Escherichia coli EC302 04
Subsystem of AGORA2 Escherichia coli EC302 04, a genome-scale metabolic model of Escherichia coli EC302 04, version 2.01. It holds 30 reactions and 30 genes.

reaction | equation | compartment | EC | gene rule | PMID
3-deoxy-D-manno-octulosonic-acid 8-phosphate synthease, reversible | D-Arabinose 5-phosphate + H2O + Phosphoenolpyruvate <=> 3-Deoxy-D-manno-octulosonate 8-phosphate + phosphate | cytosol | 2.5.1.55 | C381_RS06850 | -
3-deoxy-manno-octulosonate-8-phosphatase | H2O + 3-Deoxy-D-manno-octulosonate 8-phosphate => 3-Deoxy-D-manno-2-octulosonate + phosphate | cytosol | 3.1.3.45 | C381_RS12995 | -
3-deoxy-manno-octulosonate cytidylyltransferase | CTP + 3-Deoxy-D-manno-2-octulosonate => CMP-3-deoxy-D-manno-octulosonate + Diphosphate | cytosol | 2.7.7.38 | (WP_000030757.1 or WP_000011612.1 or C381_RS11705 or C381_RS22425) or (C381_RS10875 or WP_000922437.1 or C381_RS03310) | -
3-deoxy-D-manno-octulosonic acid transferase | CMP-3-deoxy-D-manno-octulosonate + KDO-lipid IV(A) <=> CMP + H+ + KDO(2)-lipid IV(A) | cytosol | 2.4.99.13 | - | -
Endotoxin Synthesis (lauroyl transferase) | Dodecanoyl-ACP (n-C12:0ACP) + KDO(2)-lipid IV(A) => acyl carrier protein + KDO(2)-lipid IV(A) with laurate | cytosol | 2.3.1.- | C381_RS20545 or C381_RS15675 or C381_RS06420 | -
Endotoxin Synthesis (myristoyl transferase) | KDO(2)-lipid IV(A) with laurate + Myristoyl-ACP (n-C14:0ACP) => acyl carrier protein + KDO(2)-lipid (A) | cytosol | 2.3.1.- | - | -
heptosyltransferase I (LPS core synthesis) | ADP-L-glycero-D-manno-heptose + KDO(2)-lipid (A) => ADP + H+ + heptosyl-kdo2-lipidA | cytosol | 2.4.1.- | C381_RS04860 | -
heptosyltransferase II (LPS core synthesis) | ADP-L-glycero-D-manno-heptose + heptosyl-kdo2-lipidA => ADP + H+ + heptosyl-heptosyl-kdo2-lipidA | cytosol | 2.4.1.- | C381_RS04855 | -
LPS heptose kinase I (LPS core synthesis) | ATP + heptosyl-heptosyl-kdo2-lipidA => ADP + H+ + phospho-heptosyl-heptosyl-kdo2-lipidA | cytosol | 2.7.1.166 | C381_RS04895 | -
heptosyltransferase III (LPS core synthesis) | ADP-L-glycero-D-manno-heptose + phospho-heptosyl-heptosyl-kdo2-lipidA => ADP + H+ + heptosyl-phospho-heptosyl-heptosyl-kdo2-lipidA | cytosol | 2.4.1.- | C381_RS04905 | -
LPS heptose kinase II (LPS core synthesis) | ATP + heptosyl-phospho-heptosyl-heptosyl-kdo2-lipidA => ADP + H+ + phospho-heptosyl-phospho-heptosyl-heptosyl-kdo2-lipidA | cytosol | 2.7.1.167 | C381_RS04880 | -
3-deoxy-D-manno-octulosonic acid transferase III (LPS core biosynthesis) | CMP-3-deoxy-D-manno-octulosonate + phospho-heptosyl-phospho-heptosyl-heptosyl-kdo2-lipidA => CMP + H+ + kdo-phospho-heptosyl-phospho-heptosyl-heptosyl-kdo2-lipidA | cytosol | 2.4.99.12 | - | -
rhamnosyltransferase I (LPS core biosynthesis) | dTDP-L-rhamnose + kdo-phospho-heptosyl-phospho-heptosyl-heptosyl-kdo2-lipidA => dTDP + H+ + inner core oligosaccharide lipid A (E coli) | cytosol | 2.4.1.- | - | -
glucosyltransferase I (LPS core synthesis) | inner core oligosaccharide lipid A (E coli) + UDPglucose => glucosyl-inner core oligosaccharide lipid A + H+ + UDP | cytosol | 2.4.1.- | C381_RS04900 | -
galactosyltransferase I (LPS core synthesis) | glucosyl-inner core oligosaccharide lipid A + UDPglucose => galactosyl-glucosyl-inner core oligosaccharide lipid A + H+ + UDP | cytosol | 2.4.1.- | - | -
glucosyltransferase II (LPS core synthesis) | galactosyl-glucosyl-inner core oligosaccharide lipid A + UDPglucose => glucosyl-galactosyl-glucosyl-inner core oligosaccharide lipid A + H+ + UDP | cytosol | 2.4.1.- | - | -
glucosyltransferase III (LPS core synthesis) | glucosyl-galactosyl-glucosyl-inner core oligosaccharide lipid A + UDPglucose => glucosyl-glucosyl-galactosyl-glucosyl-inner core oligosaccharide lipid A + H+ + UDP | cytosol | 2.4.1.- | C381_RS04875 | -
heptosyltransferase IV (LPS core synthesis) | ADP-L-glycero-D-manno-heptose + glucosyl-glucosyl-galactosyl-glucosyl-inner core oligosaccharide lipid A => ADP + core oligosaccharide lipid A + H+ | cytosol | 2.4.1.56 | - | -
3-deoxy-D-manno-octulosonic acid transferase | CMP-3-deoxy-D-manno-octulosonate + 2,3,23-Tetrakis(beta-hydroxymyristoyl)-D-glucosaminyl-1,6-beta-D-glucosamine 1,4-bisphosphate => CMP + H+ + KDO-lipid IV(A) | cytosol | 2.4.99.12 | - | -
sedoheptulose 7-phosphate isomerase (reversible) | Sedoheptulose 7-phosphate <=> D-Glycero-D-manno-heptose 7-phosphate | cytosol | 5.3.1.- | - | -
D-glycero-D-manno-heptose 7-phosphate kinase | ATP + D-Glycero-D-manno-heptose 7-phosphate => ADP + D-Glycero-D-manno-heptose 1,7-bisphosphate + H+ | cytosol | 2.7.1.167, 2.7.7.70 | - | -
D-glycero-D-manno-heptose 1,7-bisphosphate phosphatase | D-Glycero-D-manno-heptose 1,7-bisphosphate + H2O => D-Glycero-D-manno-heptose 1-phosphate + phosphate | cytosol | 3.1.3.82, 3.1.3.83 | C381_RS03180 or WP_001469461.1 | -
D-glycero-D-manno-hepose 1-phosphate adenyltransferase | ATP + D-Glycero-D-manno-heptose 1-phosphate + H+ => ADP-D-glycero-D-manno-heptose + Diphosphate | cytosol | 2.7.1.167, 2.7.7.70 | - | -
ADP-D-glycero-D-manno-heptose epimerase | ADP-D-glycero-D-manno-heptose => ADP-L-glycero-D-manno-heptose | cytosol | 5.1.3.20 | C381_RS04850 | -
dTDP-4-dehydrorhamnose reductase, reversible | dTDP-4-dehydro-6-deoxy-L-mannose(2-) + H+ + NADPH <=> dTDP-L-rhamnose + NADP+ | cytosol | 1.1.1.133 | - | -
UDP-3-O-acetylglucosamine deacetylase | H2O + UDP-3-O-(3-hydroxytetradecanoyl)-N-acetylglucosamine => Acetate + UDP-3-O-(3-hydroxytetradecanoyl)-D-glucosamine | cytosol | 3.5.1.108 | WP_000595482.1 or C381_RS03700 | -
UDP-3-O-(3-hydroxymyristoyl)glucosamine acyltransferase | (R)-3-Hydroxytetradecanoyl-[acyl-carrier protein] + UDP-3-O-(3-hydroxytetradecanoyl)-D-glucosamine => acyl carrier protein + H+ + UDP-2,3-bis(3-hydroxytetradecanoyl)glucosamine | cytosol | 2.3.1.191 | C381_RS03290 | -
Lipid A disaccaride synthase | 2,3-Bis(3-hydroxytetradecanoyl)-beta-D-glucosaminyl 1-phosphate + UDP-2,3-bis(3-hydroxytetradecanoyl)glucosamine => H+ + Lipid A Disaccharide + UDP | cytosol | 2.4.1.182 | WP_000139686.1 or C381_RS03275 | -
Tetraacyldisaccharide 4kinase | ATP + Lipid A Disaccharide => ADP + H+ + 2,3,23-Tetrakis(beta-hydroxymyristoyl)-D-glucosaminyl-1,6-beta-D-glucosamine 1,4-bisphosphate | cytosol | 2.7.1.130 | C381_RS22410 or WP_000570552.1 | -
UDP-sugar hydrolase | H2O + UDP-2,3-bis(3-hydroxytetradecanoyl)glucosamine => 2 H+ + 2,3-Bis(3-hydroxytetradecanoyl)-beta-D-glucosaminyl 1-phosphate + UMP | cytosol | 3.6.1.45 | C381_RS07465 | -

Genes: C381_RS04850, C381_RS20545, C381_RS15675, C381_RS06420, C381_RS04900, C381_RS04875, C381_RS03180, WP_001469461.1, C381_RS04895, C381_RS04880, C381_RS04860, C381_RS04855, C381_RS04905, WP_000030757.1, WP_000011612.1, C381_RS11705, C381_RS22425, C381_RS10875, WP_000922437.1, C381_RS03310, C381_RS12995, C381_RS06850, WP_000139686.1, C381_RS03275, C381_RS22410, WP_000570552.1, C381_RS03290, WP_000595482.1, C381_RS03700, C381_RS07465